Glycine and Serine Metabolism in Escherichia coli str. K-12 substr. MG1655
Subsystem of glycolateanerobicNO3 (SBRG/MetPath), a genome-scale metabolic model of Escherichia coli str. K-12 substr. MG1655. It holds 14 reactions and 15 genes.

reaction | equation | compartment | EC | gene rule | PMID
D-serine dehydrogenase | NADP+ + D-Serine <=> 2-Aminomalonate semialdehyde + H+ + NADPH | cytosol | - | ydfG | -
L-serine dehydrogenase | NADP+ + L-Serine <=> 2-Aminomalonate semialdehyde + H+ + NADPH | cytosol | 1.1.1.276 | ydfG | -
Glycerate kinase | ATP + (R)-Glycerate => D-Glycerate 2-phosphate + ADP + H+ | cytosol | 2.7.1.165, 2.7.1.31 | garK | -
N-methyltryptophan oxidase | N-Methyltryptophan + H2O + O2 => Formaldehyde + Hydrogen peroxide + L-Tryptophan | cytosol | 1.5.3.2 | solA | -
Phosphoglycerate dehydrogenase | 3-Phospho-D-glycerate + NAD+ => 3-Phosphohydroxypyruvate + H+ + NADH | cytosol | 1.1.1.95 | serA | -
Phosphoserine transaminase | 3-Phosphohydroxypyruvate + L-Glutamate => 2-Oxoglutarate + O-Phospho-L-serine | cytosol | 2.6.1.52 | serC | -
Phosphoserine phosphatase (L-serine) | H2O + O-Phospho-L-serine => Phosphate + L-Serine | cytosol | 3.1.3.3 | serB | -
Glycine hydroxymethyltransferase, reversible | L-Serine + 5,6,7,8-Tetrahydrofolate <=> Glycine + H2O + 5,10-Methylenetetrahydrofolate | cytosol | 2.1.2.1 | glyA | -
Glycine C-acetyltransferase | Acetyl-CoA + Glycine <=> L-2-Amino-3-oxobutanoate + CoA | cytosol | 2.3.1.29, 2.3.1.37 | kbl | -
L-serine deaminase | L-Serine => Ammonium + Pyruvate | cytosol | 4.3.1.15, 4.3.1.17, 4.3.1.19 | tdcG or sdaA or sdaB or tnaA | -
Phospho-L-serine phosphatase (periplasmic) | H2O + O-Phospho-L-serine => Phosphate + L-Serine | periplasm | 3.1.3.3 | aphA | -
Sarcosine oxidase | H2O + O2 + Sarcosine => Formaldehyde + Glycine + Hydrogen peroxide | cytosol | 1.5.3.1 | solA | -
D-serine deaminase | D-Serine => Ammonium + Pyruvate | cytosol | 4.3.1.18 | dsdA | -
L-threonine dehydrogenase | NAD+ + L-Threonine => L-2-Amino-3-oxobutanoate + H+ + NADH | cytosol | 1.1.1.103 | tdh | -